Autophagy - yeast in Yarrowia lipolytica
Subsystem of v4.1.2 (Halion1/dFBA-Y.lipo), a genome-scale metabolic model of Yarrowia lipolytica. It holds 15 reactions and 6 genes.

- 4-diphospho-1D-myo-inositol pentakisphosphate + ATP + 2 H+ -> 4,5-bis(diphospho)-1D-myo-inositol tetrakisphosphate + ADP + H2O in the cytoplasm. 4PP-IP5 pyrophosphorylation to 4,5-PP2-IP4 (EC 2.7.4.21), encoded by YALI0F14025g. PMID 17412958. Reaction included due to orthology with S. cerevisiae gene, added by getModelFromHomology
- ATP + H+ + myo-inositol hexakisphosphate -> 5-diphospho-1D-myo-inositol pentakisphosphate + ADP in the cytoplasm. 5-diphosphoinositol-1,2,3,4,6-pentakisphosphate synthase (EC 2.7.4.21), encoded by YALI0F14025g. PMID 11956213. Reaction included due to orthology with S. cerevisiae gene, added by getModelFromHomology
- 6-diphospho-1D-myo-inositol pentakisphosphate + ATP + 2 H+ -> 5,6-bis(diphospho)-1D-myo-inositol tetrakisphosphate + ADP + H2O in the cytoplasm. 6PP-IP5 pyrophosphorylation to 5,6-PP2-IP4 (EC 2.7.4.21), encoded by YALI0F14025g. PMID 17412958. Reaction included due to orthology with S. cerevisiae gene, added by getModelFromHomology
- ATP + 5 H+ + myo-inositol 1,3,4,5,6-pentakisphosphate + 2 phosphate -> 5,6-bis(diphospho)-1D-myo-inositol tetrakisphosphate + ADP + 2 H2O in the cytoplasm. diphosphoinositol-1,3,4,6-tetrakisphosphate synthase (EC 2.7.4.21), encoded by YALI0F14025g. PMID 11956213. Reaction included due to orthology with S. cerevisiae gene, added by getModelFromHomology
- 1D-myo-inositol 1,4,5-trisphosphate + ATP + H+ -> 1D-myo-inositol 1,4,5,6-tetrakisphosphate + ADP in the nucleus. inositol-1,4,5-triphosphate 6-kinase, nucleus (EC 2.7.1.151), encoded by YALI0B11286g. PMID 11956213. Reaction included due to orthology with S. cerevisiae gene, added by getModelFromHomology
- 1D-myo-inositol 1,4,5,6-tetrakisphosphate + ATP + H+ -> ADP + myo-inositol 1,3,4,5,6-pentakisphosphate in the nucleus. inositol-1,4,5,6- tetrakisphosphate 3-kinase, nucleus (EC 2.7.1.151), encoded by YALI0B11286g. PMID 11956213. Reaction included due to orthology with S. cerevisiae gene, added by getModelFromHomology
- 1D-myo-inositol 1,4,5-trisphosphate + ATP + H+ -> 1D-myo-inositol 1,3,4,5-tetrakisphosphate + ADP in the nucleus. inositol-1,4,5-trisphosphate 3-kinase, nucleus (EC 2.7.1.151), encoded by YALI0B11286g. PMID 11956213. Reaction included due to orthology with S. cerevisiae gene, added by getModelFromHomology
- 1D-myo-inositol 1,3,4,5-tetrakisphosphate + ATP + H+ -> ADP + myo-inositol 1,3,4,5,6-pentakisphosphate in the nucleus. inositol-1,3,4,5-triphosphate 6-kinase, nucleus (EC 2.7.1.151), encoded by YALI0B11286g. PMID 11956213. Reaction included due to orthology with S. cerevisiae gene, added by getModelFromHomology
- L-serine + palmitoyl-CoA -> 3-ketosphinganine + CO2 + CoA in the endoplasmic reticulum. serine palmitotransferase (EC 2.3.1.50), encoded by YALI0F15345g and YALI0C03179g. PMID 10713067, 18296751, 2066332, 8058731. Reaction included due to orthology and bidirectional BLAST with S. cerevisiae gene, added by getModelFromHomology, manual curated grRules
- H+ [vacuole] + L-asparagine [vacuole] -> H+ [cytoplasm] + L-asparagine [cytoplasm]. L-aspartate transport, encoded by YALI0E10637g. PMID 11274162. Reaction included due to orthology and bidirectional BLAST with S. cerevisiae gene, added by getModelFromHomology
- H+ [vacuole] + L-glutamine [vacuole] -> H+ [cytoplasm] + L-glutamine [cytoplasm]. L-glutamine transport, encoded by YALI0E10637g. PMID 11274162. Reaction included due to orthology and bidirectional BLAST with S. cerevisiae gene, added by getModelFromHomology
- H+ [vacuole] + L-isoleucine [vacuole] -> H+ [cytoplasm] + L-isoleucine [cytoplasm]. L-isoleucine transport, encoded by YALI0E10637g. PMID 11274162. Reaction included due to orthology and bidirectional BLAST with S. cerevisiae gene, added by getModelFromHomology
- H+ [vacuole] + L-leucine [vacuole] -> H+ [cytoplasm] + L-leucine [cytoplasm]. L-leucine transport, vacuoluar, encoded by YALI0E10637g. PMID 11274162. Reaction included due to orthology and bidirectional BLAST with S. cerevisiae gene, added by getModelFromHomology
- H+ [vacuole] + L-tyrosine [vacuole] -> H+ [cytoplasm] + L-tyrosine [cytoplasm]. L-tyrosine transport, encoded by YALI0E10637g. PMID 11274162. Reaction included due to orthology and bidirectional BLAST with S. cerevisiae gene, added by getModelFromHomology
- H2O + 1-phosphatidyl-1D-myo-inositol 3-phosphate -> phosphate + 1-phosphatidyl-1D-myo-inositol in the cytoplasm. PI 3-P phosphatase (EC 3.1.3.-, 3.1.3.36, 3.1.3.64), encoded by YALI0D06413g. PMID 22345606. Reaction included due to bidirectional BLAST with S. cerevisiae gene, collapsed lipid metabolism

Genes: YALI0F14025g, YALI0B11286g, YALI0F15345g, YALI0C03179g, YALI0E10637g, YALI0D06413g